Model Exported from COBRA Toolbox (emilpaulitz/PCM): galactolipid synthesis, prokaryotic pathway
Organism: an organism or community that the file does not name
37 reactions and 4 genes.

1. monogalactosyldiacylglycerol synthase (MGDGS_h1), EC 2.4.1.46
   UDP-alpha-D-galactose [chloroplast] + [GL0201] DG(16:0/16:0) [chloroplastMembrane] + 0.448643 prot_standard [chloroplast] → Uridine diphosphate [chloroplast] + H+, proton [chloroplast] + [GL0501] MGDG(16:0/16:0) [chloroplastMembrane]

2. palmitoyl-(glycerolipid) 7-desaturase (FAD5_h1), EC 1.14.19.42
   O2, oxygen [chloroplast] + 2 H+, proton [chloroplast] + 2 Reduced ferredoxin [chloroplast] + [GL0501] MGDG(16:0/16:0) [chloroplastMembrane] + 58.6095 prot_G00765 [chloroplast] → 2 H2O, water [chloroplast] + 2 Oxidized ferredoxin [chloroplast] + [GL0501] MGDG(16:0/16:1(7Z)) [chloroplastMembrane]
   Genes: ATCol_0_3G24410

3. palmitoyl-(glycerolipid) 7-desaturase (FAD5_h2), EC 1.14.19.42
   O2, oxygen [chloroplast] + 2 H+, proton [chloroplast] + 2 Reduced ferredoxin [chloroplast] + [GL0501] MGDG(16:0/16:1(7Z)) [chloroplastMembrane] + 58.6095 prot_G00765 [chloroplast] → 2 H2O, water [chloroplast] + 2 Oxidized ferredoxin [chloroplast] + [GL0501] MGDG(16:1(7Z)/16:1(7Z)) [chloroplastMembrane]
   Genes: ATCol_0_3G24410

4. digalactosyldiacylglycerol synthase (DGDGS_h3), EC 2.4.1.241
   UDP-alpha-D-galactose [chloroplast] + [GL0501] MGDG(16:1(7Z)/16:1(7Z)) [chloroplastMembrane] + 0.448643 prot_standard [chloroplast] → Uridine diphosphate [chloroplast] + H+, proton [chloroplast] + [GL0501] DGDG(16:1(7Z)/16:1(7Z)) [chloroplastMembrane]

5. palmitoyl-(glycerolipid) 7-desaturase (FAD5_h3), EC 1.14.19.42
   O2, oxygen [chloroplast] + 2 H+, proton [chloroplast] + 2 Reduced ferredoxin [chloroplast] + [GL0501] MGDG(18:1(9Z)/16:0), prokaryotic [chloroplastMembrane] + 58.6095 prot_G00765 [chloroplast] → 2 H2O, water [chloroplast] + 2 Oxidized ferredoxin [chloroplast] + [GL0501] MGDG(18:1(9Z)/16:1(7Z)), prokaryotic [chloroplastMembrane]
   Genes: ATCol_0_3G24410

6. omega-6 fatty acid desaturase, chloroplastic (FAD6_h3), EC 1.14.19.23
   O2, oxygen [chloroplast] + 2 H+, proton [chloroplast] + 2 Reduced ferredoxin [chloroplast] + [GL0501] MGDG(18:1(9Z)/16:1(7Z)), prokaryotic [chloroplastMembrane] + 91.6688 prot_G00988 [chloroplast] → 2 H2O, water [chloroplast] + 2 Oxidized ferredoxin [chloroplast] + [GL0501] MGDG(18:2(9Z,12Z)/16:1(7Z)), prokaryotic [chloroplastMembrane]
   Genes: ATCol_0_4G42120

7. omega-6 fatty acid desaturase, chloroplastic (FAD6_h5), EC 1.14.19.23
   O2, oxygen [chloroplast] + 2 H+, proton [chloroplast] + 2 Reduced ferredoxin [chloroplast] + [GL0501] MGDG(18:2(9Z,12Z)/16:1(7Z)), prokaryotic [chloroplastMembrane] + 91.6688 prot_G00988 [chloroplast] → 2 H2O, water [chloroplast] + 2 Oxidized ferredoxin [chloroplast] + [GL0501] MGDG(18:2(9Z,12Z)/16:2(7Z,10Z)), prokaryotic [chloroplastMembrane]
   Genes: ATCol_0_4G42120

8. sn-2 acyl-lipid omega-3 desaturase, chloroplastic (FAD7_8_h3_EXP_1), EC 1.14.19.35
   O2, oxygen [chloroplast] + 2 H+, proton [chloroplast] + 2 Reduced ferredoxin [chloroplast] + [GL0501] MGDG(18:2(9Z,12Z)/16:2(7Z,10Z)), prokaryotic [chloroplastMembrane] + 70.4363 prot_G00752 [chloroplast] → 2 H2O, water [chloroplast] + 2 Oxidized ferredoxin [chloroplast] + [GL0501] MGDG(18:2(9Z,12Z)/16:3(7Z,10Z,13Z)), prokaryotic [chloroplastMembrane]
   Genes: ATCol_0_3G19540

9. sn-2 acyl-lipid omega-3 desaturase, chloroplastic (FAD7_8_h5_EXP_1), EC 1.14.19.35
   O2, oxygen [chloroplast] + 2 H+, proton [chloroplast] + 2 Reduced ferredoxin [chloroplast] + [GL0501] MGDG(18:2(9Z,12Z)/16:3(7Z,10Z,13Z)), prokaryotic [chloroplastMembrane] + 70.4363 prot_G00752 [chloroplast] → 2 H2O, water [chloroplast] + 2 Oxidized ferredoxin [chloroplast] + [GL0501] MGDG(18:3(9Z,12Z,15Z)/16:3(7Z,10Z,13Z)), prokaryotic [chloroplastMembrane]
   Genes: ATCol_0_3G19540

10. sn-2 acyl-lipid omega-3 desaturase, chloroplastic (FAD7_8_h5_EXP_2), EC 1.14.19.35
   O2, oxygen [chloroplast] + 2 H+, proton [chloroplast] + 2 Reduced ferredoxin [chloroplast] + [GL0501] MGDG(18:2(9Z,12Z)/16:3(7Z,10Z,13Z)), prokaryotic [chloroplastMembrane] + 69.0637 prot_G01177 [chloroplast] → 2 H2O, water [chloroplast] + 2 Oxidized ferredoxin [chloroplast] + [GL0501] MGDG(18:3(9Z,12Z,15Z)/16:3(7Z,10Z,13Z)), prokaryotic [chloroplastMembrane]
   Genes: ATCol_0_5G14150

11. sn-2 acyl-lipid omega-3 desaturase, chloroplastic (FAD7_8_h3_EXP_2), EC 1.14.19.35
   O2, oxygen [chloroplast] + 2 H+, proton [chloroplast] + 2 Reduced ferredoxin [chloroplast] + [GL0501] MGDG(18:2(9Z,12Z)/16:2(7Z,10Z)), prokaryotic [chloroplastMembrane] + 69.0637 prot_G01177 [chloroplast] → 2 H2O, water [chloroplast] + 2 Oxidized ferredoxin [chloroplast] + [GL0501] MGDG(18:2(9Z,12Z)/16:3(7Z,10Z,13Z)), prokaryotic [chloroplastMembrane]
   Genes: ATCol_0_5G14150

12. sn-2 acyl-lipid omega-3 desaturase, chloroplastic (FAD7_8_h4_EXP_1), EC 1.14.19.35
   O2, oxygen [chloroplast] + 2 H+, proton [chloroplast] + 2 Reduced ferredoxin [chloroplast] + [GL0501] MGDG(18:2(9Z,12Z)/16:2(7Z,10Z)), prokaryotic [chloroplastMembrane] + 70.4363 prot_G00752 [chloroplast] → 2 H2O, water [chloroplast] + 2 Oxidized ferredoxin [chloroplast] + [GL0501] MGDG(18:3(9Z,12Z,15Z)/16:2(7Z,10Z)), prokaryotic [chloroplastMembrane]
   Genes: ATCol_0_3G19540

13. sn-2 acyl-lipid omega-3 desaturase, chloroplastic (FAD7_8_h6_EXP_1), EC 1.14.19.35
   O2, oxygen [chloroplast] + 2 H+, proton [chloroplast] + 2 Reduced ferredoxin [chloroplast] + [GL0501] MGDG(18:3(9Z,12Z,15Z)/16:2(7Z,10Z)), prokaryotic [chloroplastMembrane] + 70.4363 prot_G00752 [chloroplast] → 2 H2O, water [chloroplast] + 2 Oxidized ferredoxin [chloroplast] + [GL0501] MGDG(18:3(9Z,12Z,15Z)/16:3(7Z,10Z,13Z)), prokaryotic [chloroplastMembrane]
   Genes: ATCol_0_3G19540

14. sn-2 acyl-lipid omega-3 desaturase, chloroplastic (FAD7_8_h6_EXP_2), EC 1.14.19.35
   O2, oxygen [chloroplast] + 2 H+, proton [chloroplast] + 2 Reduced ferredoxin [chloroplast] + [GL0501] MGDG(18:3(9Z,12Z,15Z)/16:2(7Z,10Z)), prokaryotic [chloroplastMembrane] + 69.0637 prot_G01177 [chloroplast] → 2 H2O, water [chloroplast] + 2 Oxidized ferredoxin [chloroplast] + [GL0501] MGDG(18:3(9Z,12Z,15Z)/16:3(7Z,10Z,13Z)), prokaryotic [chloroplastMembrane]
   Genes: ATCol_0_5G14150

15. sn-2 acyl-lipid omega-3 desaturase, chloroplastic (FAD7_8_h4_EXP_2), EC 1.14.19.35
   O2, oxygen [chloroplast] + 2 H+, proton [chloroplast] + 2 Reduced ferredoxin [chloroplast] + [GL0501] MGDG(18:2(9Z,12Z)/16:2(7Z,10Z)), prokaryotic [chloroplastMembrane] + 69.0637 prot_G01177 [chloroplast] → 2 H2O, water [chloroplast] + 2 Oxidized ferredoxin [chloroplast] + [GL0501] MGDG(18:3(9Z,12Z,15Z)/16:2(7Z,10Z)), prokaryotic [chloroplastMembrane]
   Genes: ATCol_0_5G14150

16. omega-6 fatty acid desaturase, chloroplastic (FAD6_h4), EC 1.14.19.23
   O2, oxygen [chloroplast] + 2 H+, proton [chloroplast] + 2 Reduced ferredoxin [chloroplast] + [GL0501] MGDG(18:1(9Z)/16:1(7Z)), prokaryotic [chloroplastMembrane] + 91.6688 prot_G00988 [chloroplast] → 2 H2O, water [chloroplast] + 2 Oxidized ferredoxin [chloroplast] + [GL0501] MGDG(18:1(9Z)/16:2(7Z,10Z)), prokaryotic [chloroplastMembrane]
   Genes: ATCol_0_4G42120

17. omega-6 fatty acid desaturase, chloroplastic (FAD6_h6), EC 1.14.19.23
   O2, oxygen [chloroplast] + 2 H+, proton [chloroplast] + 2 Reduced ferredoxin [chloroplast] + [GL0501] MGDG(18:1(9Z)/16:2(7Z,10Z)), prokaryotic [chloroplastMembrane] + 91.6688 prot_G00988 [chloroplast] → 2 H2O, water [chloroplast] + 2 Oxidized ferredoxin [chloroplast] + [GL0501] MGDG(18:2(9Z,12Z)/16:2(7Z,10Z)), prokaryotic [chloroplastMembrane]
   Genes: ATCol_0_4G42120

18. omega-6 fatty acid desaturase, chloroplastic (FAD6_h1), EC 1.14.19.23
   O2, oxygen [chloroplast] + 2 H+, proton [chloroplast] + 2 Reduced ferredoxin [chloroplast] + [GL0501] MGDG(16:1(7Z)/16:1(7Z)) [chloroplastMembrane] + 91.6688 prot_G00988 [chloroplast] → 2 H2O, water [chloroplast] + 2 Oxidized ferredoxin [chloroplast] + [GL0501] MGDG(16:1(7Z)/16:2(7Z,10Z)) [chloroplastMembrane]
   Genes: ATCol_0_4G42120

19. omega-6 fatty acid desaturase, chloroplastic (FAD6_h2), EC 1.14.19.23
   O2, oxygen [chloroplast] + 2 H+, proton [chloroplast] + 2 Reduced ferredoxin [chloroplast] + [GL0501] MGDG(16:1(7Z)/16:2(7Z,10Z)) [chloroplastMembrane] + 91.6688 prot_G00988 [chloroplast] → 2 H2O, water [chloroplast] + 2 Oxidized ferredoxin [chloroplast] + [GL0501] MGDG(16:2(7Z,10Z)/16:2(7Z,10Z)) [chloroplastMembrane]
   Genes: ATCol_0_4G42120

20. sn-2 acyl-lipid omega-3 desaturase, chloroplastic (FAD7_8_h1_EXP_1), EC 1.14.19.35
   O2, oxygen [chloroplast] + 2 H+, proton [chloroplast] + 2 Reduced ferredoxin [chloroplast] + [GL0501] MGDG(16:2(7Z,10Z)/16:2(7Z,10Z)) [chloroplastMembrane] + 70.4363 prot_G00752 [chloroplast] → 2 H2O, water [chloroplast] + 2 Oxidized ferredoxin [chloroplast] + [GL0501] MGDG(16:2(7Z,10Z)/16:3(7Z,10Z,13Z)) [chloroplastMembrane]
   Genes: ATCol_0_3G19540

21. sn-2 acyl-lipid omega-3 desaturase, chloroplastic (FAD7_8_h1_EXP_2), EC 1.14.19.35
   O2, oxygen [chloroplast] + 2 H+, proton [chloroplast] + 2 Reduced ferredoxin [chloroplast] + [GL0501] MGDG(16:2(7Z,10Z)/16:2(7Z,10Z)) [chloroplastMembrane] + 69.0637 prot_G01177 [chloroplast] → 2 H2O, water [chloroplast] + 2 Oxidized ferredoxin [chloroplast] + [GL0501] MGDG(16:2(7Z,10Z)/16:3(7Z,10Z,13Z)) [chloroplastMembrane]
   Genes: ATCol_0_5G14150

22. omega-6 fatty acid desaturase, chloroplastic (FAD6_h10), EC 1.14.19.23
   O2, oxygen [chloroplast] + 2 H+, proton [chloroplast] + 2 Reduced ferredoxin [chloroplast] + [GL0501] DGDG(18:1(9Z)/16:0), prokaryotic [chloroplastMembrane] + 91.6688 prot_G00988 [chloroplast] → 2 H2O, water [chloroplast] + 2 Oxidized ferredoxin [chloroplast] + [GL0501] DGDG(18:2(9Z,12Z)/16:0), prokaryotic [chloroplastMembrane]
   Genes: ATCol_0_4G42120

23. sn-2 acyl-lipid omega-3 desaturase, chloroplastic (FAD7_8_h8_EXP_1), EC 1.14.19.35
   O2, oxygen [chloroplast] + 2 H+, proton [chloroplast] + 2 Reduced ferredoxin [chloroplast] + [GL0501] DGDG(18:2(9Z,12Z)/16:0), prokaryotic [chloroplastMembrane] + 70.4363 prot_G00752 [chloroplast] → 2 H2O, water [chloroplast] + 2 Oxidized ferredoxin [chloroplast] + [GL0501] DGDG(18:3(9Z,12Z,15Z)/16:0), prokaryotic [chloroplastMembrane]
   Genes: ATCol_0_3G19540

24. sn-2 acyl-lipid omega-3 desaturase, chloroplastic (FAD7_8_h8_EXP_2), EC 1.14.19.35
   O2, oxygen [chloroplast] + 2 H+, proton [chloroplast] + 2 Reduced ferredoxin [chloroplast] + [GL0501] DGDG(18:2(9Z,12Z)/16:0), prokaryotic [chloroplastMembrane] + 69.0637 prot_G01177 [chloroplast] → 2 H2O, water [chloroplast] + 2 Oxidized ferredoxin [chloroplast] + [GL0501] DGDG(18:3(9Z,12Z,15Z)/16:0), prokaryotic [chloroplastMembrane]
   Genes: ATCol_0_5G14150

25. omega-6 fatty acid desaturase, chloroplastic (FAD6_h11), EC 1.14.19.23
   O2, oxygen [chloroplast] + 2 H+, proton [chloroplast] + 2 Reduced ferredoxin [chloroplast] + [GL0501] DGDG(18:1(9Z)/16:2(7Z,10Z)), prokaryotic [chloroplastMembrane] + 91.6688 prot_G00988 [chloroplast] → 2 H2O, water [chloroplast] + 2 Oxidized ferredoxin [chloroplast] + [GL0501] DGDG(18:2(9Z,12Z)/16:2(7Z,10Z)), prokaryotic [chloroplastMembrane]
   Genes: ATCol_0_4G42120

26. sn-2 acyl-lipid omega-3 desaturase, chloroplastic (FAD7_8_h9_EXP_1), EC 1.14.19.35
   O2, oxygen [chloroplast] + 2 H+, proton [chloroplast] + 2 Reduced ferredoxin [chloroplast] + [GL0501] DGDG(18:2(9Z,12Z)/16:2(7Z,10Z)), prokaryotic [chloroplastMembrane] + 70.4363 prot_G00752 [chloroplast] → 2 H2O, water [chloroplast] + 2 Oxidized ferredoxin [chloroplast] + [GL0501] DGDG(18:3(9Z,12Z,15Z)/16:2(7Z,10Z)), prokaryotic [chloroplastMembrane]
   Genes: ATCol_0_3G19540

27. sn-2 acyl-lipid omega-3 desaturase, chloroplastic (FAD7_8_h9_EXP_2), EC 1.14.19.35
   O2, oxygen [chloroplast] + 2 H+, proton [chloroplast] + 2 Reduced ferredoxin [chloroplast] + [GL0501] DGDG(18:2(9Z,12Z)/16:2(7Z,10Z)), prokaryotic [chloroplastMembrane] + 69.0637 prot_G01177 [chloroplast] → 2 H2O, water [chloroplast] + 2 Oxidized ferredoxin [chloroplast] + [GL0501] DGDG(18:3(9Z,12Z,15Z)/16:2(7Z,10Z)), prokaryotic [chloroplastMembrane]
   Genes: ATCol_0_5G14150

28. omega-6 fatty acid desaturase, chloroplastic (FAD6_h7), EC 1.14.19.23
   O2, oxygen [chloroplast] + 2 H+, proton [chloroplast] + 2 Reduced ferredoxin [chloroplast] + [GL0501] MGDG(16:0/16:1(7Z)) [chloroplastMembrane] + 91.6688 prot_G00988 [chloroplast] → 2 H2O, water [chloroplast] + 2 Oxidized ferredoxin [chloroplast] + [GL0501] MGDG(16:0/16:2(7Z,10Z)) [chloroplastMembrane]
   Genes: ATCol_0_4G42120

29. sn-2 acyl-lipid omega-3 desaturase, chloroplastic (FAD7_8_h2_EXP_1), EC 1.14.19.35
   O2, oxygen [chloroplast] + 2 H+, proton [chloroplast] + 2 Reduced ferredoxin [chloroplast] + [GL0501] MGDG(16:0/16:2(7Z,10Z)) [chloroplastMembrane] + 70.4363 prot_G00752 [chloroplast] → 2 H2O, water [chloroplast] + 2 Oxidized ferredoxin [chloroplast] + [GL0501] MGDG(16:0/16:3(7Z,10Z,13Z)) [chloroplastMembrane]
   Genes: ATCol_0_3G19540

30. sn-2 acyl-lipid omega-3 desaturase, chloroplastic (FAD7_8_h2_EXP_2), EC 1.14.19.35
   O2, oxygen [chloroplast] + 2 H+, proton [chloroplast] + 2 Reduced ferredoxin [chloroplast] + [GL0501] MGDG(16:0/16:2(7Z,10Z)) [chloroplastMembrane] + 69.0637 prot_G01177 [chloroplast] → 2 H2O, water [chloroplast] + 2 Oxidized ferredoxin [chloroplast] + [GL0501] MGDG(16:0/16:3(7Z,10Z,13Z)) [chloroplastMembrane]
   Genes: ATCol_0_5G14150

31. omega-6 fatty acid desaturase, chloroplastic (FAD6_h8), EC 1.14.19.23
   O2, oxygen [chloroplast] + 2 H+, proton [chloroplast] + 2 Reduced ferredoxin [chloroplast] + [GL0501] DGDG(16:1(7Z)/16:1(7Z)) [chloroplastMembrane] + 91.6688 prot_G00988 [chloroplast] → 2 H2O, water [chloroplast] + 2 Oxidized ferredoxin [chloroplast] + [GL0501] DGDG(16:1(7Z)_16:2(7Z,10Z)) [chloroplastMembrane]
   Genes: ATCol_0_4G42120

32. omega-6 fatty acid desaturase, chloroplastic (FAD6_h9), EC 1.14.19.23
   O2, oxygen [chloroplast] + 2 H+, proton [chloroplast] + 2 Reduced ferredoxin [chloroplast] + [GL0501] DGDG(16:1(7Z)_16:2(7Z,10Z)) [chloroplastMembrane] + 91.6688 prot_G00988 [chloroplast] → 2 H2O, water [chloroplast] + 2 Oxidized ferredoxin [chloroplast] + [GL0501] DGDG(16:2(7Z,10Z)/16:2(7Z,10Z)) [chloroplastMembrane]
   Genes: ATCol_0_4G42120

33. sn-2 acyl-lipid omega-3 desaturase, chloroplastic (FAD7_8_h7_EXP_1), EC 1.14.19.35
   O2, oxygen [chloroplast] + 2 H+, proton [chloroplast] + 2 Reduced ferredoxin [chloroplast] + [GL0501] DGDG(16:2(7Z,10Z)/16:2(7Z,10Z)) [chloroplastMembrane] + 70.4363 prot_G00752 [chloroplast] → 2 H2O, water [chloroplast] + 2 Oxidized ferredoxin [chloroplast] + [GL0501] DGDG(16:2(7Z,10Z)/16:3(7Z,10Z,13Z)) [chloroplastMembrane]
   Genes: ATCol_0_3G19540

34. sn-2 acyl-lipid omega-3 desaturase, chloroplastic (FAD7_8_h7_EXP_2), EC 1.14.19.35
   O2, oxygen [chloroplast] + 2 H+, proton [chloroplast] + 2 Reduced ferredoxin [chloroplast] + [GL0501] DGDG(16:2(7Z,10Z)/16:2(7Z,10Z)) [chloroplastMembrane] + 69.0637 prot_G01177 [chloroplast] → 2 H2O, water [chloroplast] + 2 Oxidized ferredoxin [chloroplast] + [GL0501] DGDG(16:2(7Z,10Z)/16:3(7Z,10Z,13Z)) [chloroplastMembrane]
   Genes: ATCol_0_5G14150

35. sn-2 acyl-lipid omega-3 desaturase, chloroplastic (FAD7_8_h10_EXP_1), EC 1.14.19.35
   O2, oxygen [chloroplast] + 2 H+, proton [chloroplast] + 2 Reduced ferredoxin [chloroplast] + [GL0501] DGDG(18:2(9Z,12Z)/16:3(7Z,10Z,13Z)), prokaryotic [chloroplastMembrane] + 70.4363 prot_G00752 [chloroplast] → 2 H2O, water [chloroplast] + 2 Oxidized ferredoxin [chloroplast] + [GL0501] DGDG(18:3(9Z,12Z,15Z)/16:3(7Z,10Z,13Z)), prokaryotic [chloroplastMembrane]
   Genes: ATCol_0_3G19540

36. sn-2 acyl-lipid omega-3 desaturase, chloroplastic (FAD7_8_h10_EXP_2), EC 1.14.19.35
   O2, oxygen [chloroplast] + 2 H+, proton [chloroplast] + 2 Reduced ferredoxin [chloroplast] + [GL0501] DGDG(18:2(9Z,12Z)/16:3(7Z,10Z,13Z)), prokaryotic [chloroplastMembrane] + 69.0637 prot_G01177 [chloroplast] → 2 H2O, water [chloroplast] + 2 Oxidized ferredoxin [chloroplast] + [GL0501] DGDG(18:3(9Z,12Z,15Z)/16:3(7Z,10Z,13Z)), prokaryotic [chloroplastMembrane]
   Genes: ATCol_0_5G14150

37. monogalactosyldiacylglycerol synthase (MGDGS_h2), EC 2.4.1.46
   UDP-alpha-D-galactose [chloroplast] + [GL0201] DG(18:1(9Z)/16:0), prokaryotic [chloroplastMembrane] + 0.448643 prot_standard [chloroplast] → Uridine diphosphate [chloroplast] + H+, proton [chloroplast] + [GL0501] MGDG(18:1(9Z)/16:0), prokaryotic [chloroplastMembrane]